CfelisWinnie (maureencarey/paradigm): Phosphoglycerolipid metabolism
Organism: an organism or community that the file does not name
3 reactions.
The model file names no subsystems; reactions are grouped by the subsystem or pathway that their identifiers have in BiGG, VMH, KEGG or MetaCyc, so a group may be only a fragment of its pathway.

- 1-octadec-9-enoyl-sn-glycerol 3-phosphate + Palmitoyl-ACP (n-C16:0ACP) => Acyl carrier protein + 1-(9Z)-octadecenoyl,2-hexadecanoyl-sn-glycerol 3-phosphate in the cytosol. 1-9-Octadecenoyl-sn-glycerol-3-phosphate O-acyltransferase (16:0) (ACP Substrate), no gene assigned.
- CTP + H+ + 1-(9Z)-octadecenoyl,2-hexadecanoyl-sn-glycerol 3-phosphate => CDP-1-(11Z)-octadecenoyl,2-hexadecanoyl-sn-glycerol + Diphosphate in the cytosol. CDP-diacylglycerol synthase (18:1(9Z)/16:0), no gene assigned.
- 1-octadec-9-enoyl-sn-glycerol 3-phosphate + Cis-hexadec-9-enoyl-[acyl-carrier protein] (n-C16:1) => Acyl carrier protein + 1-(9Z)-octadecenoyl,2-(9Z)-hexadecenoyl-sn-glycerol 3-phosphate in the cytosol. 1-9-Octadecenoyl-sn-glycerol-3-phosphate O-acyltransferase (16:1(9Z)) (ACP Substrate), no gene assigned.